Transport [c, e] in Saccharomyces cerevisiae S288C
Subsystem of The Consensus Genome-Scale Metabolic Model of Yeast (hongzhonglu/digital_cell_course), a genome-scale metabolic model of Saccharomyces cerevisiae S288C. It holds 193 reactions and 88 genes.

1. ATPase, cytosolic (r_0227), EC 3.6.1.5, 3.6.3.6
   ATP [cytoplasm] + H2O [cytoplasm] -> ADP [cytoplasm] + H+ [extracellular] + phosphate [cytoplasm]
   Genes: (PMP1 and PMP2 and PMA1) or (PMP1 and PMP2 and PMA2) or YND1
   Evidence: PMID 10409709

2. (R,R)-butanediol transport (r_1097)
   (R,R)-2,3-butanediol [cytoplasm] <-> (R,R)-2,3-butanediol [extracellular]
   Evidence: PMID 10938079

3. 2-methylbutyl transport (r_1098)
   2-methylbutyl acetate [cytoplasm] -> 2-methylbutyl acetate [extracellular]
   Evidence: PMID 10653746

4. 5-formyltetrahydrofolic acid transport (r_1103)
   5-formyltetrahydrofolic acid [extracellular] <-> 5-formyltetrahydrofolic acid [cytoplasm]
   Evidence: PMID 8573145

5. acetic ester transport (r_1107)
   ethyl acetate [cytoplasm] -> ethyl acetate [extracellular]
   Evidence: PMID 10653746

6. adenine transport (r_1108)
   adenine [extracellular] + H+ [extracellular] -> adenine [cytoplasm] + H+ [cytoplasm]
   Genes: FCY2 or FCY21 or FCY22

7. ammonia transport (r_1115)
   ammonium [extracellular] <-> ammonium [cytoplasm]
   Genes: ATO3 or MEP1 or MEP2 or MEP3
   Evidence: PMID 12966084

8. cytosine transport (r_1133)
   cytosine [extracellular] + H+ [extracellular] -> cytosine [cytoplasm] + H+ [cytoplasm]
   Genes: FCY2 or FCY21 or FCY22 or TPN1

9. D-fructose transport (r_1134)
   D-fructose [extracellular] -> D-fructose [cytoplasm]
   Genes: HXT15 or HXT7 or HXT6 or HXT3 or HXT13 or HXT10 or HXT4 or HXT1 or HXT5 or HXT8 or HXT9 or HXT16 or HXT2 or HXT17 or HXT11
   Note: equation curated (Issue #332)

10. D-mannose transport (r_1139)
   D-mannose [extracellular] + H+ [extracellular] -> D-mannose [cytoplasm] + H+ [cytoplasm]
   Genes: HXT15 or HXT7 or HXT1 or HXT6 or HXT3 or HXT13 or HXT10 or HXT5 or HXT8 or HXT9 or HXT16 or HXT17 or HXT11

11. folic acid transport (r_1164)
   folate [extracellular] <-> folate [cytoplasm]
   Evidence: PMID 15215118

12. glucose transport (r_1166)
   D-glucose [extracellular] -> D-glucose [cytoplasm]
   Genes: HXT15 or MPH2 or HXT7 or HXT6 or HXT3 or STL1 or HXT13 or HXT10 or HXT4 or HXT1 or HXT5 or HXT8 or HXT9 or HXT16 or MPH3 or GAL2 or HXT2 or HXT17 or HXT11 or CIN10
   Evidence: PMID 10618490

13. glutathione transport (r_1167)
   glutathione [extracellular] -> glutathione [cytoplasm]
   Genes: OPT1
   Evidence: PMID 10788431

14. glycerol transport via channel (r_1172)
   glycerol [cytoplasm] -> glycerol [extracellular]
   Genes: AQY3 or FPS1

15. glycine transport (r_1173)
   H+ [extracellular] + L-glycine [extracellular] <-> H+ [cytoplasm] + L-glycine [cytoplasm]
   Genes: AGP1 or GAP1 or TAT2 or PUT4 or DIP5
   Evidence: PMID 9573211

16. guanine transport (r_1176)
   guanine [extracellular] + H+ [extracellular] <-> guanine [cytoplasm] + H+ [cytoplasm]
   Genes: FCY2 or FCY21 or FCY22

17. inositol transport (r_1177)
   H+ [extracellular] + myo-inositol [extracellular] -> H+ [cytoplasm] + myo-inositol [cytoplasm]
   Genes: ITR1 or ITR2

18. iron (II) transport (r_1178)
   iron(2+) [extracellular] -> iron(2+) [cytoplasm]
   Genes: FET4 or FET3
   Evidence: PMID 9115232

19. isoamyl acetate transport (r_1180)
   isoamyl acetate [cytoplasm] -> isoamyl acetate [extracellular]
   Evidence: PMID 10653746

20. isobutyl acetate transport (r_1181)
   isobutyl acetate [cytoplasm] -> isobutyl acetate [extracellular]
   Evidence: PMID 10653746

21. L-alanine transport (r_1183)
   H+ [extracellular] + L-alanine [extracellular] <-> H+ [cytoplasm] + L-alanine [cytoplasm]
   Genes: AGP1 or GAP1 or PUT4 or DIP5
   Evidence: PMID 7495881, 9489675

22. L-arganine transport (r_1184)
   H+ [extracellular] + L-arginine [extracellular] <-> H+ [cytoplasm] + L-arginine [cytoplasm]
   Genes: CAN1 or GAP1 or ALP1

23. L-asparagine transport (r_1186)
   H+ [extracellular] + L-asparagine [extracellular] <-> H+ [cytoplasm] + L-asparagine [cytoplasm]
   Genes: AGP1 or GNP1 or GAP1 or DIP5
   Evidence: PMID 8660458

24. L-aspartate transport (r_1190)
   H+ [extracellular] + L-aspartate [extracellular] <-> H+ [cytoplasm] + L-aspartate [cytoplasm]
   Genes: AGP3 or GAP1 or DIP5

25. L-cystine transport (r_1192)
   H+ [extracellular] + L-cysteine [extracellular] <-> H+ [cytoplasm] + L-cysteine [cytoplasm]
   Genes: BAP2 or TAT1 or AGP1 or BAP3 or GNP1 or GAP1 or TAT2
   Evidence: PMID 9573211

26. L-glutamate transport (r_1196)
   H+ [extracellular] + L-glutamate [extracellular] <-> H+ [cytoplasm] + L-glutamate [cytoplasm]
   Genes: AGP1 or AGP3 or GAP1 or DIP5

27. L-glutamine transport (r_1199)
   H+ [extracellular] + L-glutamine [extracellular] <-> H+ [cytoplasm] + L-glutamine [cytoplasm]
   Genes: AGP1 or GNP1 or GAP1 or DIP5

28. L-histidine transport (r_1201)
   H+ [extracellular] + L-histidine [extracellular] <-> H+ [cytoplasm] + L-histidine [cytoplasm]
   Genes: TAT1 or HIP1 or GAP1

29. L-isoleucine transport (r_1205)
   H+ [extracellular] + L-isoleucine [extracellular] <-> H+ [cytoplasm] + L-isoleucine [cytoplasm]
   Genes: BAP2 or TAT1 or AGP1 or BAP3 or GAP1

30. L-leucine transport (r_1211)
   H+ [extracellular] + L-leucine [extracellular] <-> H+ [cytoplasm] + L-leucine [cytoplasm]
   Genes: BAP2 or TAT1 or AGP1 or BAP3 or GNP1 or GAP1

31. L-methionine transport (r_1214)
   H+ [extracellular] + L-methionine [extracellular] <-> H+ [cytoplasm] + L-methionine [cytoplasm]
   Genes: BAP2 or AGP1 or BAP3 or GNP1 or MUP1 or MUP3 or GAP1

32. L-serine transport (r_1217)
   H+ [extracellular] + L-serine [extracellular] <-> H+ [cytoplasm] + L-serine [cytoplasm]
   Genes: AGP1 or GNP1 or AGP3 or GAP1 or DIP5 or TMS1

33. L-threonine transport (r_1218)
   H+ [extracellular] + L-threonine [extracellular] <-> H+ [cytoplasm] + L-threonine [cytoplasm]
   Genes: AGP1 or GNP1 or GAP1
   Evidence: PMID 9489675

34. L-tryptophan transport (r_1219)
   H+ [extracellular] + L-tryptophan [extracellular] <-> H+ [cytoplasm] + L-tryptophan [cytoplasm]
   Genes: BAP2 or TAT1 or BAP3 or GAP1 or TAT2
   Evidence: PMID 9573211

35. L-tyrosine transport (r_1223)
   H+ [extracellular] + L-tyrosine [extracellular] <-> H+ [cytoplasm] + L-tyrosine [cytoplasm]
   Genes: BAP2 or TAT1 or AGP1 or BAP3 or GAP1 or TAT2

36. L-valine transport (r_1224)
   H+ [extracellular] + L-valine [extracellular] <-> H+ [cytoplasm] + L-valine [cytoplasm]
   Genes: BAP2 or TAT1 or AGP1 or BAP3 or GAP1

37. nicotinate transport (r_1235)
   nicotinate [extracellular] <-> nicotinate [cytoplasm]
   Genes: TNA1
   Evidence: PMID 10869563

38. pantothenate transport (r_1241)
   (R)-pantothenate [extracellular] + H+ [extracellular] <-> (R)-pantothenate [cytoplasm] + H+ [cytoplasm]
   Genes: FEN2

39. phenethyl acetate transport (r_1243)
   phenethyl acetate [cytoplasm] -> phenethyl acetate [extracellular]
   Evidence: PMID 10653746

40. phosphate transport (r_1244)
   H+ [extracellular] + phosphate [extracellular] <-> H+ [cytoplasm] + phosphate [cytoplasm]
   Genes: PHO89 or PHO87 or PHO90 or PHO84 or PHO91

41. potassium transport (r_1249)
   H+ [extracellular] + potassium [extracellular] <-> H+ [cytoplasm] + potassium [cytoplasm]
   Genes: NHX1 or TRK1
   Evidence: PMID 3043197

42. pyridoxine symport (r_1253)
   H+ [extracellular] + pyridoxine [extracellular] <-> H+ [cytoplasm] + pyridoxine [cytoplasm]
   Genes: TPN1
   Evidence: PMID 12649274

43. S-adenosyl-L-methionine transport (r_1255)
   H+ [extracellular] + S-adenosyl-L-methionine [extracellular] -> H+ [cytoplasm] + S-adenosyl-L-methionine [cytoplasm]
   Genes: SAM3

44. S-methylmethionine permease (r_1257)
   H+ [extracellular] + S-methyl-L-methionine [extracellular] -> H+ [cytoplasm] + S-methyl-L-methionine [cytoplasm]
   Genes: MMP1

45. sodium proton antiporter (r_1258)
   H+ [extracellular] + sodium [cytoplasm] <-> H+ [cytoplasm] + sodium [extracellular]
   Genes: NHX1 or NHA1

46. spermidine transport (r_1260)
   H+ [cytoplasm] + spermidine [extracellular] <-> H+ [extracellular] + spermidine [cytoplasm]
   Genes: AGP2 or DUR3 or GAP1 or TPO1 or TPO4 or SAM3
   Evidence: PMID 17218313, 9920864

47. sulfate uniport (r_1266)
   sulphate [extracellular] -> sulphate [cytoplasm]
   Genes: SUL1 or SUL2

48. taurine transport (r_1268)
   taurine [cytoplasm] <-> taurine [extracellular]
   Evidence: PMID 8293962

49. thiamine transport (r_1270)
   H+ [extracellular] + thiamine [extracellular] -> H+ [cytoplasm] + thiamine [cytoplasm]
   Genes: THI7 or NRT1 or THI72
   Note: MetaNetX ID curated (PR #220)

50. water diffusion (r_1277)
   H2O [extracellular] <-> H2O [cytoplasm]
   Genes: AQY2 or AQY1
   Evidence: PMID 9765289

51. 2-isopropylmalate transport (r_1573)
   2-isopropylmalate [cytoplasm] <-> 2-isopropylmalate [extracellular]

52. 2-methyl-1-butanol transport (r_1575)
   2-methylbutanol [cytoplasm] <-> 2-methylbutanol [extracellular]

53. 2-methylbutanal transport (r_1578)
   2-methylbutanal [cytoplasm] <-> 2-methylbutanal [extracellular]

54. 2-methylpropanal transport (r_1582)
   isobutyraldehyde [cytoplasm] <-> isobutyraldehyde [extracellular]

55. 2-phenylethanol transport (r_1590)
   2-phenylethanol [extracellular] <-> 2-phenylethanol [cytoplasm]

56. 3-methyl-oxopentanoate trasport (r_1597)
   (S)-3-methyl-2-oxopentanoate [extracellular] <-> (S)-3-methyl-2-oxopentanoate [cytoplasm]

57. 3-methylbutanal transport (r_1599)
   3-methylbutanal [cytoplasm] <-> 3-methylbutanal [extracellular]
   Note: MetaNetX ID curated (PR #220)

58. 4-aminobenzoate transport (r_1605)
   4-aminobenzoate [cytoplasm] <-> 4-aminobenzoate [extracellular]

59. 7,8-diaminononanoate transport (r_1628)
   7,8-diaminononanoate [extracellular] <-> 7,8-diaminononanoate [cytoplasm]

60. acetaldehyde transport (r_1633)
   acetaldehyde [extracellular] <-> acetaldehyde [cytoplasm]

61. citrate transport (r_1686)
   citrate [extracellular] <-> citrate [cytoplasm]

62. CO2 transport (r_1697)
   CO2 [cytoplasm] <-> CO2 [extracellular]

63. D-glucosamine 6-phosphate uniport (r_1713)
   alpha-D-glucosamine 6-phosphate [extracellular] <-> alpha-D-glucosamine 6-phosphate [cytoplasm]

64. deoxyadenosine transport (r_1728)
   2'-deoxyadenosine [extracellular] -> 2'-deoxyadenosine [cytoplasm]

65. deoxycytidine transport (r_1731)
   deoxycytidine [extracellular] -> deoxycytidine [cytoplasm]

66. deoxyguanosine transport (r_1732)
   2'-deoxyguanosine [extracellular] -> 2'-deoxyguanosine [cytoplasm]

67. deoxyinosine transport (r_1733)
   2'-deoxyinosine [extracellular] -> 2'-deoxyinosine [cytoplasm]

68. dTTP uniport (r_1750)
   dTTP [extracellular] <-> dTTP [cytoplasm]

69. ethanol transport (r_1762)
   ethanol [cytoplasm] <-> ethanol [extracellular]

70. myristate (n-C14:0) transport (r_1777)
   myristate [extracellular] <-> myristate [cytoplasm]

71. formate transport (r_1796)
   fumarate [extracellular] <-> fumarate [cytoplasm]

72. glycoaldehyde transport (r_1813)
   glycolaldehyde [extracellular] <-> glycolaldehyde [cytoplasm]

73. guanosine transport (r_1823)
   guanosine [extracellular] -> guanosine [cytoplasm]

74. H+ diffusion (r_1824)
   H+ [extracellular] -> H+ [cytoplasm]

75. hypoxanthine transport (r_1842)
   hypoxanthine [extracellular] <-> hypoxanthine [cytoplasm]

76. indole-3-acetaldehyde transport (r_1845)
   indol-3-ylacetaldehyde [cytoplasm] <-> indol-3-ylacetaldehyde [extracellular]

77. inosine transport (r_1848)
   inosine [extracellular] -> inosine [cytoplasm]

78. isoamyl alcohol transport (r_1863)
   isoamylol [cytoplasm] <-> isoamylol [extracellular]

79. isobutyl alcohol transport (r_1868)
   isobutanol [cytoplasm] <-> isobutanol [extracellular]

80. L-arabinitol transport (r_1876)
   L-arabinitol [extracellular] <-> L-arabinitol [cytoplasm]

81. L-homoserine transport (r_1895)
   L-homoserine [extracellular] <-> L-homoserine [cytoplasm]

82. L-malate transport (r_1901)
   (S)-malate [extracellular] <-> (S)-malate [cytoplasm]

83. alpha-ketoglutarate/malate transporter (r_1652)
   (S)-malate [extracellular] + 2-oxoglutarate [cytoplasm] <-> (S)-malate [cytoplasm] + 2-oxoglutarate [extracellular]

84. 2-oxoglutarate transport (r_1588)
   2-oxoglutarate [extracellular] <-> 2-oxoglutarate [cytoplasm]

85. NMN transport (r_1972)
   NMN [extracellular] -> NMN [cytoplasm]

86. O2 transport (r_1979)
   oxygen [extracellular] <-> oxygen [cytoplasm]

87. oxaloacetate transport (r_1988)
   oxaloacetate [cytoplasm] <-> oxaloacetate [extracellular]

88. oxidized glutathione uniport (r_1990)
   glutathione disulfide [extracellular] -> glutathione disulfide [cytoplasm]
   Genes: OPT1

89. PAP uniport (r_1998)
   adenosine 3',5'-bismonophosphate [extracellular] <-> adenosine 3',5'-bismonophosphate [cytoplasm]

90. phenylacetaldehyde transport (r_2002)
   phenylacetaldehyde [cytoplasm] <-> phenylacetaldehyde [extracellular]

91. riboflavin transport (r_2040)
   riboflavin [extracellular] -> riboflavin [cytoplasm]
   Genes: MCH5

92. succinate transport (r_2057)
   succinate [extracellular] <-> succinate [cytoplasm]

93. thymidine transport (r_2075)
   thymidine [extracellular] <-> thymidine [cytoplasm]

94. tryptophol transport (r_2084)
   tryptophol [cytoplasm] <-> tryptophol [extracellular]

95. xanthine transport (r_2101)
   9H-xanthine [extracellular] <-> 9H-xanthine [cytoplasm]

96. xanthosine transport (r_2103)
   xanthosine [extracellular] -> xanthosine [cytoplasm]

97. xylitol transport (r_2105)
   xylitol [extracellular] <-> xylitol [cytoplasm]
   Genes: HXT15 or FPS1

98. 14-demethyllanosterol transport (r_2136)
   14-demethyllanosterol [extracellular] <-> 14-demethyllanosterol [cytoplasm]

99. ergosta-5,7,22,24(28)-tetraen-3beta-ol transport (r_2139)
   ergosta-5,7,22,24(28)-tetraen-3beta-ol [extracellular] <-> ergosta-5,7,22,24(28)-tetraen-3beta-ol [cytoplasm]

100. octanoate (n-C8:0) transport (r_2184)
   octanoate [extracellular] <-> octanoate [cytoplasm]

101. decanoate (n-C10:0) transport (r_2185)
   decanoate [extracellular] <-> decanoate [cytoplasm]

102. P-type cation-transporting ATPase (EC 3.6.3.3) (Cadmium resistance protein 2) (Cadmium-translocating P-type ATPase) (Cd(2+)-exporting ATPase) (r_4172)
   ATP [cytoplasm] + H2O [cytoplasm] + cadmium(2+) [cytoplasm] -> ADP [cytoplasm] + H+ [cytoplasm] + phosphate [cytoplasm] + cadmium(2+) [extracellular]
   Genes: PCA1
   Note: added after new annotation (PR #142)

103. Broad-range acid phosphatase DET1 (EC 3.1.3.-) (Decreased ergosterol transport protein 1) (r_4225)
   ATP [cytoplasm] + H2O [cytoplasm] + sterols [extracellular] <-> ADP [cytoplasm] + H+ [cytoplasm] + phosphate [cytoplasm] + sterols [cytoplasm]
   Genes: DET1 or YOL075C
   Note: added after new annotation (PR #142)

104. glycerol 2-phosphate(2-) transport (r_4341)
   glycerol 2-phosphate(2-) [extracellular] <-> glycerol 2-phosphate(2-) [cytoplasm]
   Note: added after the Biolog update (PR #149); bigg:GLYC2Ptex;glycerol 2-phosphate(2-)_P Source | MetaNetX ID curated (PR #220)

105. L-Threonine phosphate transport in via proton symport (r_4343)
   H+ [extracellular] + O-phospho-L-threonine [extracellular] <-> H+ [cytoplasm] + O-phospho-L-threonine [cytoplasm]
   Note: added after the Biolog update (PR #149); seed:rxn11407;O-phospho-L-threonine_P Source

106. Guanosine transport via proton symport (r_4346)
   H+ [extracellular] + guanosine 2'-monophosphate [extracellular] <-> H+ [cytoplasm] + guanosine 2'-monophosphate [cytoplasm]
   Note: added after the Biolog update (PR #149); guanosine 2'-monophosphate_P Source

107. Guanosine transport via proton symport(for 3'-GMP) (r_4348)
   H+ [extracellular] + 3'-GMP [extracellular] <-> H+ [cytoplasm] + 3'-GMP [cytoplasm]
   Note: added after the Biolog update (PR #149); 3'-GMP_P Source

108. 2-Phosphoglycolate transport in/out via proton symport (r_4349)
   H+ [extracellular] + 2-phosphoglycolate [extracellular] <-> H+ [cytoplasm] + 2-phosphoglycolate [cytoplasm]
   Note: added after the Biolog update (PR #149); seed:rxn05473;2-phosphoglycolate_P Source

109. cysteamine S-phosphate transport via proton symport (r_4352)
   cysteamine S-phosphate [extracellular] <-> cysteamine S-phosphate [cytoplasm]
   Note: added after the Biolog update (PR #149); cysteamine S-phosphate_P Source

110. 2-aminobutyrate transport (r_4356)
   H+ [extracellular] + 2-aminobutanoate [extracellular] <-> H+ [cytoplasm] + 2-aminobutanoate [cytoplasm]
   Note: added after the Biolog update (PR #149); 2-aminobutanoate_N Source

111. Uridine 2'-phosphate transport in via proton symport (r_4358)
   H+ [extracellular] + uridine 2'-phosphate [extracellular] <-> H+ [cytoplasm] + uridine 2'-phosphate [cytoplasm]
   Note: added after the Biolog update (PR #149); seed:rxn11403;uridine 2'-phosphate_P Source

112. 3'-UMP transport in via proton symport (r_4360)
   H+ [extracellular] + 3'-UMP [extracellular] <-> H+ [cytoplasm] + 3'-UMP [cytoplasm]
   Note: added after the Biolog update (PR #149); seed:rxn05480;3'-UMP_P Source

113. N-phosphocreatine transport (r_4364)
   H+ [extracellular] + N-phosphocreatine [extracellular] <-> H+ [cytoplasm] + N-phosphocreatine [cytoplasm]
   Note: added after the Biolog update (PR #149); N-phosphocreatine_P Source

114. creatinine transport (r_4365)
   H+ [extracellular] + creatinine [extracellular] <-> H+ [cytoplasm] + creatinine [cytoplasm]
   Note: added after the Biolog update (PR #149); N-phosphocreatine_P Source

115. L-arginine phosphate transport in/out via proton symport (r_4367)
   H+ [extracellular] + N(omega)-phospho-L-arginine [extracellular] <-> H+ [cytoplasm] + N(omega)-phospho-L-arginine [cytoplasm]
   Note: added after the Biolog update (PR #149); seed:rxn05502;N(omega)-phospho-L-arginine_P Source

116. Tripolyphosphate transport in via proton symport (r_4369)
   H+ [extracellular] + triphosphate [extracellular] <-> H+ [cytoplasm] + triphosphate [cytoplasm]
   Note: added after the Biolog update (PR #149); seed:rxn05717;triphosphate_P Source

117. Cytidine- 2'- Monophosphate transport in via proton symport (r_4371)
   H+ [extracellular] + cytidine 2'-phosphate [extracellular] <-> H+ [cytoplasm] + cytidine 2'-phosphate [cytoplasm]
   Note: added after the Biolog update (PR #149); seed:rxn05724;cytidine 2'-phosphate_P Source

118. 2',3'-Cyclic UMP transport in via proton symport (r_4373)
   H+ [extracellular] + 2',3'-cyclic UMP [extracellular] <-> H+ [cytoplasm] + 2',3'-cyclic UMP [cytoplasm]
   Note: added after the Biolog update (PR #149); seed:rxn11402;2',3'-cyclic UMP_P Source

119. 3-Sulfino-L-alanine transport via proton antiport (r_4375)
   H+ [extracellular] + 3-sulfino-L-alanine [extracellular] <-> H+ [cytoplasm] + 3-sulfino-L-alanine [cytoplasm]
   Note: added after the Biolog update (PR #149); seed:rxn12567;3-sulfino-L-alanine_S Source

120. 3AMP transport via diffusion (extracellular to periplasm) (r_4377)
   3'-AMP [extracellular] <-> 3'-AMP [cytoplasm]
   Note: added after the Biolog update (PR #149); seed:rxn07973;3'-AMP_P Source

121. Palatinose transport in via proton symport (r_4379)
   H+ [extracellular] + 6-O-alpha-D-glucopyranosyl-D-fructofuranose [extracellular] <-> H+ [cytoplasm] + 6-O-alpha-D-glucopyranosyl-D-fructofuranose [cytoplasm]
   Note: added after the Biolog update (PR #149); seed:rxn05629;6-O-alpha-D-glucopyranosyl-D-fructofuranose_C Source

122. Acetylcysteine transport via proton symport (r_4381)
   H+ [extracellular] + N-acetyl-L-cysteine [extracellular] <-> H+ [cytoplasm] + N-acetyl-L-cysteine [cytoplasm]
   Note: added after the Biolog update (PR #149); seed:rxn12528;N-acetyl-L-cysteine_S Source

123. etrathionate transport via diffusion (r_4383)
   tetrathionate [extracellular] <-> tetrathionate [cytoplasm]
   Note: added after the Biolog update (PR #149); bigg:TETtex;tetrathionate_S Source

124. 5-Dehydro-D-gluconate transport via proton symport (r_4385)
   H+ [extracellular] + 5-dehydro-D-gluconate [extracellular] <-> H+ [cytoplasm] + 5-dehydro-D-gluconate [cytoplasm]
   Note: added after the Biolog update (PR #149); rhea:28819;5-dehydro-D-gluconate_C Source

125. 2',3'-Cyclic CMP transport in via proton symport (r_4389)
   H+ [extracellular] + 2',3'-cyclic CMP [extracellular] <-> H+ [cytoplasm] + 2',3'-cyclic CMP [cytoplasm]
   Note: added after the Biolog update (PR #149); seed:rxn11401;2',3'-cyclic CMP_P Source

126. Methanol diffusion (r_4391)
   methanol [cytoplasm] -> methanol [extracellular]
   Note: added after the Biolog update (PR #149); rhea:34871;methyl alpha-D-glucopyranoside_C Source

127. alpha-Methyl-D-glucoside transport via proton symport (r_4392)
   H+ [extracellular] + methyl alpha-D-glucopyranoside [extracellular] <-> H+ [cytoplasm] + methyl alpha-D-glucopyranoside [cytoplasm]
   Note: added after the Biolog update (PR #149); seed:rxn12524;methyl alpha-D-glucopyranoside_C Source | MetaNetX ID curated (PR #220)

128. D-tagatose uptake via diffusion (r_4395)
   D-tagatose [extracellular] <-> D-tagatose [cytoplasm]
   Genes: HXT15 or HXT7 or HXT6 or HXT3 or HXT13 or HXT10 or HXT4 or HXT1 or HXT5 or HXT8 or HXT9 or HXT16 or HXT2 or HXT17 or HXT11
   Note: added after the Biolog update (PR #149); D-tagatose_C Source

129. glycerol 1-phosphate transport (r_4405)
   glycerol 1-phosphate [extracellular] <-> glycerol 1-phosphate [cytoplasm]
   Note: added after the Biolog update (PR #149); glycerol 1-phosphate_P Source

130. D-O-Phosphoserine transport in/out via proton symport (r_4406)
   H+ [extracellular] + O-phosphonatooxy-D-serine(2-) [extracellular] <-> H+ [cytoplasm] + O-phosphonatooxy-D-serine(2-) [cytoplasm]
   Note: added after the Biolog update (PR #149); seed:rxn05639;O-phosphonatooxy-D-serine(2-)_P Source

131. L-Cysteate transport via proton symport (r_4419)
   H+ [extracellular] + L-cysteate [extracellular] <-> H+ [cytoplasm] + L-cysteate [cytoplasm]
   Note: added after the Biolog update (PR #149); seed:rxn12602;L-cysteate_S Source

132. 2-Hydroxyethanesulfonate transport via proton symport (r_4421)
   H+ [extracellular] + 2-hydroxyethane-1-sulfonate [extracellular] <-> H+ [cytoplasm] + 2-hydroxyethane-1-sulfonate [cytoplasm]
   Note: added after the Biolog update (PR #149); seed:rxn12535;2-hydroxyethane-1-sulfonate_S Source

133. 3-Oxalomalate transport via proton symport (r_4422)
   H+ [extracellular] + 3-oxalomalate(3-) [extracellular] <-> H+ [cytoplasm] + 3-oxalomalate(3-) [cytoplasm]
   Note: added after the Biolog update (PR #149); seed:rxn12545;3-oxalomalate(3-)_C Source

134. N-Acetylmethionine transport via proton symport (r_4427)
   H+ [extracellular] + N(alpha)-acetyl-L-methionine [extracellular] <-> H+ [cytoplasm] + N(alpha)-acetyl-L-methionine [cytoplasm]
   Note: added after the Biolog update (PR #149); seed:rxn12570;N(alpha)-acetyl-L-methionine_S Source

135. Phosphotyrosine transport via proton symport (r_4428)
   H+ [extracellular] + O(4)-phospho-L-tyrosine [extracellular] <-> H+ [cytoplasm] + O(4)-phospho-L-tyrosine [cytoplasm]
   Note: added after the Biolog update (PR #149); seed:rxn12580;O(4)-phospho-L-tyrosine_P Source

136. thymidine 3-monophosphate transport (r_4433)
   thymidine 3'-monophosphate [extracellular] <-> thymidine 3'-monophosphate [cytoplasm]
   Note: added after the Biolog update (PR #149); thymidine 3'-monophosphate_P Source

137. thymidine 5-monophosphate transport (r_4434)
   thymidine 5'-monophosphate [extracellular] <-> thymidine 5'-monophosphate [cytoplasm]
   Note: added after the Biolog update (PR #149); thymidine 5'-monophosphate_P Source

138. 23cGMP transport via diffusion (extracellular to periplasm) (r_4443)
   2',3'-cyclic GMP [extracellular] <-> 2',3'-cyclic GMP [cytoplasm]
   Note: added after the Biolog update (PR #149); seed:rxn07927;2',3'-cyclic GMP_P Source

139. D-Glycerate 2-phosphate transport in/out via proton symport (r_4444)
   H+ [extracellular] + 2-phospho-D-glyceric acid [extracellular] <-> 2-phospho-D-glyceric acid [cytoplasm] + H+ [cytoplasm]
   Note: added after the Biolog update (PR #149); seed:rxn05474;2-phospho-D-glyceric acid_P Source

140. 3-Phospho-D-glycerate transport in/out via proton symport (r_4445)
   H+ [extracellular] + 3-phosphonato-D-glycerate(3-) [extracellular] <-> 3-phosphonato-D-glycerate(3-) [cytoplasm] + H+ [cytoplasm]
   Note: added after the Biolog update (PR #149); seed:rxn05479;3-phosphonato-D-glycerate(3-)_P Source

141. D-glucose 1-phosphate transport via diffusion (r_4446)
   D-glucose 1-phosphate [extracellular] <-> D-glucose 1-phosphate [cytoplasm]
   Note: added after the Biolog update (PR #149); seed:rxn08545;D-glucose 1-phosphate_P Source

142. carbamoyl phosphate nuclear transport via diffusion (r_4447)
   carbamoyl phosphate [extracellular] <-> carbamoyl phosphate [cytoplasm]
   Note: added after the Biolog update (PR #149); seed:rxn09823;carbamoyl phosphate_P Source

143. O-Phospho-L-serine transport in via proton symport (r_4450)
   H+ [extracellular] + 3-phospho-serine [extracellular] <-> 3-phospho-serine [cytoplasm] + H+ [cytoplasm]
   Note: added after the Biolog update (PR #149); seed:rxn05640;3-phospho-serine_P Source

144. GMP transport via proton symport (r_4451)
   H+ [extracellular] + GMP [extracellular] <-> GMP [cytoplasm] + H+ [cytoplasm]
   Note: added after the Biolog update (PR #149); seed:rxn05471;GMP_P Source

145. myo-inositol phosphate transport via diffusion (extracellular to periplasm) (r_4452)
   myo-inositol hexakisphosphate [extracellular] <-> myo-inositol hexakisphosphate [cytoplasm]
   Note: added after the Biolog update (PR #149); seed:rxn08925;myo-inositol hexakisphosphate_P Source

146. D-glucose 6-phosphate transport (r_4453)
   D-glucose 6-phosphate [extracellular] <-> D-glucose 6-phosphate [cytoplasm]
   Note: added after the Biolog update (PR #149); bigg:G6Ptex;D-glucose 6-phosphate_P Source | MetaNetX ID curated (PR #220)

147. UMP transport (r_4454)
   UMP [extracellular] <-> UMP [cytoplasm]
   Note: added after the Biolog update (PR #149); rhea:27926;UMP_P Source

148. Phosphoenolpyruvate transport in via proton symport (r_4455)
   H+ [extracellular] + phosphoenolpyruvate [extracellular] <-> H+ [cytoplasm] + phosphoenolpyruvate [cytoplasm]
   Note: added after the Biolog update (PR #149); seed:rxn05630;phosphoenolpyruvate_P Source

149. Mannose 6-phosphate transport via diffusion (extracellular to periplasm) (r_4456)
   D-mannose 6-phosphate [extracellular] <-> D-mannose 6-phosphate [cytoplasm]
   Note: added after the Biolog update (PR #149); seed:rxn08880;D-mannose 6-phosphate_P Source

150. 6-Phospho-D-gluconate transport in/out via proton symport (r_4458)
   H+ [extracellular] + 6-phospho-D-gluconate [extracellular] <-> 6-phospho-D-gluconate [cytoplasm] + H+ [cytoplasm]
   Note: added after the Biolog update (PR #149); seed:rxn05482;6-phospho-D-gluconate_P Source

151. MAN1P transport in/out via proton symport (r_4459)
   H+ [extracellular] + D-mannose 1-phosphate [extracellular] <-> D-mannose 1-phosphate [cytoplasm] + H+ [cytoplasm]
   Note: added after the Biolog update (PR #149); seed:rxn05609;D-mannose 1-phosphate_P Source

152. Pyrophosphate transport in via proton symport (r_4460)
   2 H+ [extracellular] + diphosphate [extracellular] <-> diphosphate [cytoplasm] + 2 H+ [cytoplasm]
   Note: added after the Biolog update (PR #149); seed:rxn11395;diphosphate_P Source

153. Choline phosphate intracellular transport (r_4461)
   choline phosphate [extracellular] <-> choline phosphate [cytoplasm]
   Note: added after the Biolog update (PR #149); choline phosphate_P Source

154. thiosulfate transport (r_4462)
   thiosulfate [extracellular] <-> thiosulfate [cytoplasm]
   Note: added after the Biolog update (PR #149); rhea:32807;thiosulfate_S Source

155. AMP transport in/out via proton symport (r_4463)
   H+ [extracellular] + AMP [extracellular] <-> AMP [cytoplasm] + H+ [cytoplasm]
   Note: added after the Biolog update (PR #149); seed:rxn05497;AMP_P Source

156. 23cAMP transport via diffusion (extracellular to periplasm) (r_4464)
   2',3'-cyclic AMP [extracellular] <-> 2',3'-cyclic AMP [cytoplasm]
   Note: added after the Biolog update (PR #149); seed:rxn07925;2',3'-cyclic AMP_P Source

157. Adenosine- 2'-Monophosphate transport in via proton symport (r_4465)
   H+ [extracellular] + adenosine 2'-phosphate [extracellular] <-> adenosine 2'-phosphate [cytoplasm] + H+ [cytoplasm]
   Note: added after the Biolog update (PR #149); seed:rxn05721;CMP_P Source

158. CMP transport in/out via proton symport (r_4466)
   H+ [extracellular] + CMP [extracellular] <-> CMP [cytoplasm] + H+ [cytoplasm]
   Note: added after the Biolog update (PR #149); seed:rxn05525;CMP_P Source

159. D-glucosamine transport via diffusion (extracellular to periplasm) (r_4467)
   D-Glucosamine [extracellular] <-> D-Glucosamine [cytoplasm]
   Note: added after the Biolog update (PR #149); seed:rxn08593;D-Glucosamine_C Source

160. Dihydroxyacetone transport via facilitated diffusion (r_4470)
   glycerone [extracellular] <-> glycerone [cytoplasm]
   Note: added after the Biolog update (PR #149); seed:rxn05532;glycerone_C Source

161. N-acetyl-L-glutamate transport (r_4475)
   N-acetyl-L-glutamate [extracellular] <-> N-acetyl-L-glutamate [cytoplasm]
   Note: added after the Biolog update (PR #149); N-acetyl-L-glutamate_N Source

162. Lipoamide transport via proton symport (r_4477)
   H+ [extracellular] + lipoamide [extracellular] <-> H+ [cytoplasm] + lipoamide [cytoplasm]
   Note: added after the Biolog update (PR #149); seed:rxn12577;lipoamide_S Source

163. L-methionine S-oxide transport via diffusion (extracellular) (r_4478)
   L-Methionine S-oxide [extracellular] <-> L-Methionine S-oxide [cytoplasm]
   Note: added after the Biolog update (PR #149); seed:rxn08915;L-Methionine S-oxide_S Source

164. Cysteamine transport via proton antiport (r_4480)
   H+ [extracellular] + cysteamine [extracellular] <-> H+ [cytoplasm] + cysteamine [cytoplasm]
   Note: added after the Biolog update (PR #149); seed:rxn12622;cysteamine S-phosphate_P Source

165. Ca(2+) transport (r_4587)
   H+ [extracellular] + Ca(2+) [extracellular] <-> H+ [cytoplasm] + Ca(2+) [cytoplasm]
   Genes: SMF1
   Note: added for BiomassUpdate (PR #174)

166. chloride transport (r_4588)
   chloride [extracellular] <-> chloride [cytoplasm]
   Genes: BOR1
   Note: added for BiomassUpdate (PR #174)

167. Cu2(+) transport (r_4589)
   H+ [extracellular] + Cu2(+) [extracellular] <-> H+ [cytoplasm] + Cu2(+) [cytoplasm]
   Genes: SMF1
   Note: added for BiomassUpdate (PR #174)

168. Mn(2+) transport (r_4590)
   H+ [extracellular] + Mn(2+) [extracellular] <-> H+ [cytoplasm] + Mn(2+) [cytoplasm]
   Genes: ALR1
   Note: added for BiomassUpdate (PR #174)

169. Zn(2+) transport (r_4591)
   H+ [extracellular] + Zn(2+) [extracellular] <-> H+ [cytoplasm] + Zn(2+) [cytoplasm]
   Genes: ZRT1 or ZRT2
   Note: added for BiomassUpdate (PR #174)

170. Mg(2+) transport (r_4592)
   H+ [extracellular] + Mg(2+) [extracellular] <-> H+ [cytoplasm] + Mg(2+) [cytoplasm]
   Genes: HIP1 or ALR1
   Note: added for BiomassUpdate (PR #174)

171. ethyl hexanoate transport (r_4639)
   ethyl hexanoate [cytoplasm] <-> ethyl hexanoate [extracellular]
   Note: added for FA ester pathways (PR #190)

172. ethyl octanoate transport (r_4640)
   ethyl octanoate [cytoplasm] <-> ethyl octanoate [extracellular]
   Note: added for FA ester pathways (PR #190)

173. ethyl butanoate transport (r_4641)
   ethyl butanoate [cytoplasm] <-> ethyl butanoate [extracellular]
   Note: added for FA ester pathways (PR #190)

174. hexyl acetate transport (r_4642)
   hexyl acetate [cytoplasm] -> hexyl acetate [extracellular]
   Note: added for FA ester pathways (PR #190)

175. ethyl decanoate transport (r_4643)
   ethyl decanoate [cytoplasm] -> ethyl decanoate [extracellular]
   Note: added for FA ester pathways (PR #190)

176. propanal transport, cytosol (r_4656)
   propanal [cytoplasm] <-> propanal [extracellular]
   Note: added for FA ester pathways (PR #190)

177. 1-propyl alcohol transport, cytosol (r_4657)
   propanol [cytoplasm] <-> propanol [extracellular]
   Note: added for FA ester pathways (PR #190)

178. methional transport, cytosol (r_4665)
   methional [cytoplasm] <-> methional [extracellular]
   Note: added for FA ester pathways (PR #190)

179. methionol transport, cytosol (r_4666)
   methionol [cytoplasm] <-> methionol [extracellular]
   Note: added for FA ester pathways (PR #190)

180. (4-hydroxyphenyl)acetaldehyde transport, cytosol (r_4674)
   (4-hydroxyphenyl)acetaldehyde [cytoplasm] <-> (4-hydroxyphenyl)acetaldehyde [extracellular]
   Note: added for FA ester pathways (PR #190)

181. tyrosol transport, cytosol (r_4675)
   tyrosol [cytoplasm] <-> tyrosol [extracellular]
   Note: added for FA ester pathways (PR #190)

182. tyrosyl acetate transport (r_4688)
   tyrosyl acetate [cytoplasm] -> tyrosyl acetate [extracellular]
   Note: added for FA ester pathways (PR #190)

183. methionyl acetate transport (r_4691)
   methionyl acetate [cytoplasm] -> methionyl acetate [extracellular]
   Note: added for FA ester pathways (PR #190)

184. propyl acetate transport (r_4694)
   propyl acetate [cytoplasm] -> propyl acetate [extracellular]
   Note: added for FA ester pathways (PR #190)

185. ethyl-(2S)-lactate transport (r_4726)
   ethyl (2S)-lactate [cytoplasm] <-> ethyl (2S)-lactate [extracellular]
   Note: Volatile esters and polyphosphate curation (PR #337)

186. ethyl-(2R)-lactate transport (r_4728)
   ethyl (2R)-lactate [cytoplasm] <-> ethyl (2R)-lactate [extracellular]
   Note: Volatile esters and polyphosphate curation (PR #337)

187. diethyl-succinate transport (r_4730)
   diethyl succinate [cytoplasm] <-> diethyl succinate [extracellular]
   Note: Volatile esters and polyphosphate curation (PR #337)

188. monoethyl-succinate transport (r_4732)
   monoethyl succinate [cytoplasm] <-> monoethyl succinate [extracellular]
   Note: Volatile esters and polyphosphate curation (PR #337)

189. ethyl-benzoate transport (r_4734)
   ethyl benzoate [cytoplasm] <-> ethyl benzoate [extracellular]
   Note: Volatile esters and polyphosphate curation (PR #337)

190. ethyl-pyruvate transport (r_4736)
   ethyl pyruvate [cytoplasm] <-> ethyl pyruvate [extracellular]
   Note: Volatile esters and polyphosphate curation (PR #337)

191. benzyl-acetate transport (r_4738)
   benzyl acetate [cytoplasm] <-> benzyl acetate [extracellular]
   Note: Volatile esters and polyphosphate curation (PR #337)

192. ethyl-isobutyrate transport (r_4740)
   ethyl isobutyrate [cytoplasm] <-> ethyl isobutyrate [extracellular]
   Note: Volatile esters and polyphosphate curation (PR #337)

193. ethyl-2-methylbutyrate transport (r_4742)
   ethyl 2-methylbutyrate [cytoplasm] <-> ethyl 2-methylbutyrate [extracellular]
   Note: Volatile esters and polyphosphate curation (PR #337)